SRR9275463.asm1 (Gibbons-Lab/2021_microbiome_course_data): Glycine and Serine Metabolism
Organism: an organism or community that the file does not name
10 reactions and 14 genes.
The model file names no subsystems; reactions are grouped by the subsystem or pathway that their identifiers have in BiGG, VMH, KEGG or MetaCyc, so a group may be only a fragment of its pathway.

- (S)-2-Hydroxyglutarate + NAD+ ⇌ 2-Oxoglutarate + H+ + NADH in the cytosol. (S)-alpha-hydroxyglutarate dehydrogenase (EC 1.1.1.272, 1.1.1.399), encoded by k141_2_22. MetaNetX MNXR95630.
- ATP + (R)-Glycerate → D-Glycerate 2-phosphate + ADP + H+ in the cytosol. Glycerate kinase (EC 2.7.1.165, 2.7.1.31), encoded by k141_63_60. Rhea 27377, 27378; KEGG R08572; MetaNetX MNXR100329.
- L-Aspartate 4-semialdehyde + H+ + NADH → L-Homoserine + NAD+ in the cytosol. Homoserine dehydrogenase  NADH   irreversible (EC 1.1.1.3), encoded by k141_20_19. Rhea 15757, 15758; KEGG R01773; MetaNetX MNXR100735.
- 3-Phospho-D-glycerate + NAD+ → 3-Phosphohydroxypyruvate + H+ + NADH in the cytosol. Phosphoglycerate dehydrogenase (EC 1.1.1.95), encoded by k141_2_22 or k141_53_32 or k141_77_92 or (k141_2_22 and k141_53_32). Rhea 12641, 12642; KEGG R01513; MetaNetX MNXR102527.
- 3-Phosphohydroxypyruvate + L-Glutamate → 2-Oxoglutarate + O-Phospho-L-serine in the cytosol. Phosphoserine transaminase (EC 2.6.1.52), encoded by k141_71_11. Rhea 14329, 14330; KEGG R04173; MetaNetX MNXR103225.
- H2O + O-Phospho-L-serine → Phosphate + L-Serine in the cytosol. Phosphoserine phosphatase (L-serine) (EC 3.1.3.3), encoded by k141_67_42 or k141_77_150 or (k141_69_91 and k141_77_150). Rhea 21208, 21209; KEGG R00582; MetaNetX MNXR103260.
- L-Serine + 5,6,7,8-Tetrahydrofolate ⇌ Glycine + H2O + 5,10-Methylenetetrahydrofolate in the cytosol. Glycine hydroxymethyltransferase, reversible (EC 2.1.2.1), encoded by k141_42_55. Rhea 15481, 15482; KEGG R00945; MetaNetX MNXR100142.
- L-Serine → Ammonium + Pyruvate in the cytosol. L-serine deaminase (EC 4.3.1.15, 4.3.1.17, 4.3.1.19), encoded by k141_42_40 or k141_52_14. Rhea 19169, 19170; KEGG R00220, R00223; MetaNetX MNXR104339.
- D-Serine → Ammonium + Pyruvate in the cytosol. D-serine deaminase (EC 4.3.1.18), encoded by k141_42_40. Rhea 13977, 13978; KEGG R00221; MetaNetX MNXR104338.
- NAD+ + L-Threonine → L-2-Amino-3-oxobutanoate + H+ + NADH in the cytosol. L-threonine dehydrogenase (EC 1.1.1.103), encoded by k141_54_190 or k141_71_25. Rhea 13161, 13162; KEGG R01465; MetaNetX MNXR103402.